Sulfur relay system - Myroides sp. ZB35
KEGG pathway myz04122
Organism: Myroides sp. ZB35 (Prokaryotes > Bacteria > Bacteroidota > Myroides)
Genes are placed on KEGG's reference pathway by orthology. The organism may not use every step.
Only part of this genome's gene assignments is listed here.
Class: Genetic Information Processing > Folding, sorting and degradation

## Interactions and regulation (reference wiring, genes placed by orthology)
  BK054_12810 [iscS] activates BK054_10835 [TST].
  BK054_12810 [iscS] activates BK054_03785 [moeB].

## Genes
  BK054_14880: tRNA 2-thiouridine(34) synthase MnmA [K00566; EC 2.8.1.13]
  BK054_10835: sulfurtransferase [K01011; EC 2.8.1.1, 2.8.1.2]
  BK054_03750: thiamine biosynthesis protein ThiS [K03154]
  BK054_12810: cysteine desulfurase [K04487; EC 2.8.1.7]
  BK054_03785: thiamine biosynthesis protein ThiF [K21029; EC 2.7.7.80]
